Pantothenate and CoA biosynthesis - Streptomyces malaysiensis subsp. malaysiensis CGMCC0516
KEGG pathway sauo00770
Organism: Streptomyces malaysiensis subsp. malaysiensis CGMCC0516 (Prokaryotes > Bacteria > Actinomycetota > Streptomyces)
Derived from the reference map by orthology, which does not show that the pathway is active here.
Class: Metabolism > Metabolism of cofactors and vitamins

## Coenzyme A biosynthesis, pantothenate => CoA (module M00120, complete in this genome)
1) Pantothenate => D-4'-Phosphopantothenate. ATP + Pantothenate <=> ADP + D-4'-Phosphopantothenate (R03018, EC 2.7.1.33). Catalysed by type I pantothenate kinase: BV401_26300; type III pantothenate kinase: BV401_21245.
2) D-4'-Phosphopantothenate => (R)-4'-Phosphopantothenoyl-L-cysteine. CTP + D-4'-Phosphopantothenate + L-Cysteine <=> CMP + Diphosphate + (R)-4'-Phosphopantothenoyl-L-cysteine (R04231, EC 6.3.2.5). Catalysed by phosphopantothenoylcysteine decarboxylase / phosphopantothenate---cysteine ligase: BV401_36635.
3) (R)-4'-Phosphopantothenoyl-L-cysteine => Pantetheine 4'-phosphate. (R)-4'-Phosphopantothenoyl-L-cysteine <=> Pantetheine 4'-phosphate + CO2 (R03269, EC 4.1.1.36). Catalysed by phosphopantothenoylcysteine decarboxylase / phosphopantothenate---cysteine ligase: BV401_36635.
4) Pantetheine 4'-phosphate <=> Dephospho-CoA. ATP + Pantetheine 4'-phosphate <=> Diphosphate + Dephospho-CoA (R03035, EC 2.7.7.3). Catalysed by pantetheine-phosphate adenylyltransferase: BV401_31545.
5) Dephospho-CoA => CoA. ATP + Dephospho-CoA <=> ADP + CoA (R00130, EC 2.7.1.24). Catalysed by dephospho-CoA kinase: BV401_13060.

## Pantothenate biosynthesis, valine/L-aspartate => pantothenate (module M00119, partly present)
1) L-Valine <=> 3-Methyl-2-oxobutanoic acid. L-Valine + 2-Oxoglutarate <=> 3-Methyl-2-oxobutanoic acid + L-Glutamate (R01214, EC 2.6.1.42). Catalysed by branched-chain amino acid aminotransferase: BV401_36280, BV401_31350.
2) 3-Methyl-2-oxobutanoic acid => 2-Dehydropantoate. 5,10-Methylenetetrahydrofolate + 3-Methyl-2-oxobutanoic acid + H2O <=> Tetrahydrofolate + 2-Dehydropantoate (R01226, EC 2.1.2.11). Catalysed by 3-methyl-2-oxobutanoate hydroxymethyltransferase: BV401_14310.
3) 2-Dehydropantoate <=> (R)-Pantoate. (R)-Pantoate + NADP+ <=> 2-Dehydropantoate + NADPH + H+ (R02472, EC 1.1.1.169). Catalysed by 2-dehydropantoate 2-reductase: BV401_34725, BV401_02430, BV401_39700.
4) New starting compound: L-Aspartate => beta-Alanine. Reaction R00489. No gene is listed for this step.
5) (R)-Pantoate + beta-Alanine => Pantothenate. ATP + (R)-Pantoate + beta-Alanine <=> AMP + Diphosphate + Pantothenate (R02473, EC 6.3.2.1). Catalysed by pantoate--beta-alanine ligase: BV401_21260.

## Further reactions
- 3-Aminopropanal => beta-Alanine. 3-Aminopropanal + NAD+ + H2O <=> beta-Alanine + NADH + H+ (R00904, EC 1.2.1.3). Catalysed by aldehyde dehydrogenase (NAD+): BV401_21455, BV401_14780.
- CoA + Apo-[acyl-carrier protein] => Acyl-carrier protein + Adenosine 3',5'-bisphosphate. CoA + Apo-[acyl-carrier protein] <=> Adenosine 3',5'-bisphosphate + Acyl-carrier protein (R01625, EC 2.7.8.7, 2.7.8.-). Catalysed by holo-[acyl-carrier protein] synthase: BV401_26310; 4'-phosphopantetheinyl transferase: BV401_34360, BV401_18125.
- Pyruvate => (S)-2-Acetolactate. (S)-2-Acetolactate + CO2 <=> 2 Pyruvate (R00226, EC 2.2.1.6). Catalysed by acetolactate synthase I/II/III large subunit: BV401_03360, BV401_31265, BV401_02040, BV401_10760, BV401_31825; acetolactate synthase I/III small subunit: BV401_31270.
- (S)-2-Acetolactate => (R)-2,3-Dihydroxy-3-methylbutanoate. (R)-2,3-Dihydroxy-3-methylbutanoate + NADP+ <=> (S)-2-Acetolactate + NADPH + H+ (R04439, EC 1.1.1.86). Catalysed by ketol-acid reductoisomerase: BV401_31275.
- (R)-2,3-Dihydroxy-3-methylbutanoate => 3-Methyl-2-oxobutanoic acid. (R)-2,3-Dihydroxy-3-methylbutanoate <=> 3-Methyl-2-oxobutanoic acid + H2O (R04441, EC 4.2.1.9). Catalysed by dihydroxy-acid dehydratase: BV401_25240, BV401_21685.
- 5,6-Dihydrouracil => 3-Ureidopropionate. 5,6-Dihydrouracil + H2O <=> 3-Ureidopropionate (R02269, EC 3.5.2.2). Catalysed by dihydropyrimidinase: BV401_34175.
- 3-Ureidopropionate => beta-Alanine. 3-Ureidopropionate + H2O <=> beta-Alanine + CO2 + Ammonia (R00905, EC 3.5.1.6). Catalysed by beta-ureidopropionase: BV401_34165; beta-ureidopropionase / N-carbamoyl-L-amino-acid hydrolase: BV401_19350.
- Pantetheine => Pantetheine 4'-phosphate. ATP + Pantetheine <=> ADP + Pantetheine 4'-phosphate (R02971, EC 2.7.1.33). Catalysed by type I pantothenate kinase: BV401_26300; type III pantothenate kinase: BV401_21245.
- N-((R)-Pantothenoyl)-L-cysteine => (R)-4'-Phosphopantothenoyl-L-cysteine. ATP + N-((R)-Pantothenoyl)-L-cysteine <=> ADP + (R)-4'-Phosphopantothenoyl-L-cysteine (R04391, EC 2.7.1.33). Catalysed by type I pantothenate kinase: BV401_26300; type III pantothenate kinase: BV401_21245.

## Compounds on the reference map, across all species
CoA; Pyruvate; L-Aspartate; Adenosine 3',5'-bisphosphate; L-Cysteine; beta-Alanine; Uracil; 3-Methyl-2-oxobutanoic acid; L-Valine; Acyl-carrier protein; 5,6-Dihydrouracil; (R)-Pantoate; Spermine; Pantetheine; Pantothenate; Dephospho-CoA; 2-Dehydropantoate; (R)-4-Dehydropantoate; (R)-3,3-Dimethylmalate; Pantetheine 4'-phosphate; 3-Ureidopropionate; D-4'-Phosphopantothenate; Apo-[acyl-carrier protein]; N-((R)-Pantothenoyl)-L-cysteine; (R)-2,3-Dihydroxy-3-methylbutanoate; (R)-4'-Phosphopantothenoyl-L-cysteine; 3-Aminopropanal; Pantothenol; (S)-2-Acetolactate; (R)-4-Phosphopantoate

## Modules complete in this genome
- Valine/isoleucine biosynthesis, pyruvate => valine / 2-oxobutanoate => isoleucine (M00019)
- Coenzyme A biosynthesis, pantothenate => CoA (M00120)

## Related pathways
- Glycolysis / Gluconeogenesis; Pyrimidine metabolism; Alanine, aspartate and glutamate metabolism; Cysteine and methionine metabolism; Arginine and proline metabolism; beta-Alanine metabolism; Propanoate metabolism
